One subsystem of EMBL GEMs Wolbachia endosymbiont of Onchocerca ochengi wOo, a genome-scale metabolic model of Wolbachia endosymbiont of Onchocerca ochengi wOo: 24 reactions and 19 genes.
The model file names no subsystems; reactions are grouped by the subsystem or pathway that their identifiers have in BiGG, VMH, KEGG or MetaCyc, so a group may be only a fragment of its pathway.

- 5-amino-1-(5-phospho-D-ribosyl)imidazole-4-carboxylate <-> 5-phosphoribosyl-5-carboxyaminoimidazole in the cytosol. Phosphoribosylaminoimidazole carboxylase (mutase rxn) (EC 5.4.99.18), encoded by WP_044135379.1.
- L-Aspartate + Carbamoyl phosphate -> N-Carbamoyl-L-aspartate + H+ + Phosphate in the cytosol. Aspartate carbamoyltransferase (EC 2.1.3.2), encoded by WP_014868896.1.
- (S)-Dihydroorotate + H2O <-> N-Carbamoyl-L-aspartate + H+ in the cytosol. Dihydroorotase (EC 3.5.2.3), encoded by WP_014868959.1.
- ATP + L-Glutamine + H2O + UTP -> ADP + CTP + L-Glutamate + 2 H+ + Phosphate in the cytosol. CTP synthase (glutamine) (EC 6.3.4.2), encoded by WP_014869194.1.
- (S)-Dihydroorotate + Ubiquinone-8 -> Orotate + Ubiquinol-8 in the cytosol. Dihydoorotic acid dehydrogenase (quinone8), no gene assigned.
- Orotidine 5'-phosphate + Diphosphate <-> Orotate + 5-Phospho-alpha-D-ribose 1-diphosphate in the cytosol. Orotate phosphoribosyltransferase (EC 2.4.2.10), encoded by WP_014869047.1.
- L-Glutamine + H2O + 5-Phospho-alpha-D-ribose 1-diphosphate -> L-Glutamate + Diphosphate + 5-Phospho-beta-D-ribosylamine in the cytosol. Glutamine phosphoribosyldiphosphate amidotransferase (EC 2.4.2.14), encoded by WP_014869100.1.
- ATP + Glycine + 5-Phospho-beta-D-ribosylamine <-> ADP + N1-(5-Phospho-D-ribosyl)glycinamide + H+ + Phosphate in the cytosol. Phosphoribosylglycinamide synthase (EC 6.3.4.13), encoded by WP_014868914.1 or WP_014868924.1.
- 10-Formyltetrahydrofolate + N1-(5-Phospho-D-ribosyl)glycinamide <-> N2-Formyl-N1-(5-phospho-D-ribosyl)glycinamide + H+ + 5,6,7,8-Tetrahydrofolate in the cytosol. Phosphoribosylglycinamide formyltransferase (EC 2.1.2.2), encoded by WP_014868928.1.
- ATP + N2-Formyl-N1-(5-phospho-D-ribosyl)glycinamide + L-Glutamine + H2O -> ADP + 2-(Formamido)-N1-(5-phospho-D-ribosyl)acetamidine + L-Glutamate + H+ + Phosphate in the cytosol. Phosphoribosylformylglycinamidine synthase (EC 6.3.5.3), encoded by WP_014868909.1 and WP_014869098.1.
- ATP + 2-(Formamido)-N1-(5-phospho-D-ribosyl)acetamidine -> ADP + 5-amino-1-(5-phospho-D-ribosyl)imidazole + 2 H+ + Phosphate in the cytosol. Phosphoribosylaminoimidazole synthase (EC 6.3.3.1), encoded by WP_014868914.1.
- 5-amino-1-(5-phospho-D-ribosyl)imidazole + ATP + Bicarbonate -> 5-phosphoribosyl-5-carboxyaminoimidazole + ADP + H+ + Phosphate in the cytosol. Phosphoribosylaminoimidazole carboxylase (EC 6.3.4.18), no gene assigned.
- 10-Formyltetrahydrofolate + 5-Amino-1-(5-Phospho-D-ribosyl)imidazole-4-carboxamide <-> 5-Formamido-1-(5-phospho-D-ribosyl)imidazole-4-carboxamide + 5,6,7,8-Tetrahydrofolate in the cytosol. Phosphoribosylaminoimidazolecarboxamide formyltransferase (EC 2.1.2.3), encoded by WP_044135463.1.
- H2O + IMP <-> 5-Formamido-1-(5-phospho-D-ribosyl)imidazole-4-carboxamide in the cytosol. IMP cyclohydrolase (EC 3.5.4.10), encoded by WP_044135463.1.
- H+ + Orotidine 5'-phosphate -> CO2 + UMP in the cytosol. Orotidine-5'-phosphate decarboxylase (EC 4.1.1.23), encoded by WP_014869010.1.
- 5-amino-1-(5-phospho-D-ribosyl)imidazole-4-carboxylate + L-Aspartate + ATP -> (S)-2-[5-Amino-1-(5-phospho-D-ribosyl)imidazole-4-carboxamido]succinate + ADP + H+ + Phosphate in the cytosol. Phosphoribosylaminoimidazolesuccinocarboxamide synthase (EC 6.3.2.6), encoded by WP_014868913.1.
- (S)-2-[5-Amino-1-(5-phospho-D-ribosyl)imidazole-4-carboxamido]succinate <-> 5-Amino-1-(5-Phospho-D-ribosyl)imidazole-4-carboxamide + Fumarate in the cytosol. Adenylosuccinate lyase (EC 4.3.2.2), encoded by WP_014869212.1.
- N6-(1,2-Dicarboxyethyl)-AMP <-> AMP + Fumarate in the cytosol. Adenylsuccinate lyase (EC 4.3.2.2), encoded by WP_014869212.1.
- L-Aspartate + GTP + IMP -> N6-(1,2-Dicarboxyethyl)-AMP + GDP + 2 H+ + Phosphate in the cytosol. Adenylosuccinate synthase (EC 6.3.4.4), encoded by WP_014869250.1.
- DATP + GMP <-> DADP + GDP in the cytosol. Guanylate kinase  GMPdATP (EC 2.7.4.8), encoded by WP_014868682.1.
- GMP + 2 H+ + NADPH -> IMP + NADP+ + Ammonium in the cytosol. GMP reductase (EC 1.7.1.7), no gene assigned.
- H2O + IMP + NAD+ -> H+ + NADH + Xanthosine 5'-phosphate in the cytosol. IMP dehydrogenase (EC 1.1.1.205), encoded by WP_014868695.1.
- ATP + Ammonium + Xanthosine 5'-phosphate -> AMP + GMP + 2 H+ + Diphosphate in the cytosol. GMP synthase (EC 6.3.5.2), encoded by WP_014868925.1.
- ATP + L-Glutamine + H2O + Xanthosine 5'-phosphate -> AMP + L-Glutamate + GMP + 2 H+ + Diphosphate in the cytosol. GMP synthase (EC 6.3.5.2), encoded by WP_014868925.1.

Genes: WP_014869212.1, WP_014869250.1, WP_044135463.1, WP_044135379.1, WP_014868896.1, WP_014869194.1, WP_014868959.1, WP_014868928.1, WP_014868682.1, WP_014869100.1, WP_014868925.1, WP_014868695.1, WP_014869010.1, WP_014869047.1, WP_014868914.1, WP_014868924.1, WP_014868913.1, WP_014868909.1, WP_014869098.1

Subsystem: Purine and Pyrimidine Biosynthesis